One subsystem of 1912894.3 (emmamglass/ProbioticsAndWomensHealth), a genome-scale metabolic model of Bacteroides ovatus: 7 reactions and 16 genes.
The model file names no subsystems; reactions are grouped by the subsystem or pathway that their identifiers have in BiGG, VMH, KEGG or MetaCyc, so a group may be only a fragment of its pathway.
The model names genes by KEGG entries, such as fmo:C4N19_07540. These are probably homologs, not this organism's own genes.

- Inositol 1,3,4,5-tetrakisphosphate + H2O ⇌ Ins(1,4,5)P3 + Phosphate in the cytosol. Inositol-1,3,4,5-Tetrakisphosphate 3-Phosphatase (EC 3.1.3.62), encoded by fmo:C4N19_07540.
- (+)-chiro-inositol + NAD ⇌ (2R,3R,4S,5S,6R)-2,3,4,5,6-pentahydroxycyclohexanone + NADH + H+ in the cytosol. D-Chiro-Inositol:Nad+ Oxidoreductase (EC 1.1.1.18, 1.1.1.369), encoded by saci:Sinac_5086 or gim:F1728_21700 or sus:Acid_4014 or plh:VT85_08435 or sphz:E3D81_13750 or gog:C1280_01150 or abae:CL176_02685 or nab:B1sIIB91_01405 or gim:F1728_28710.
- scyllo-Inositol + NAD ⇌ NADH + H+ + 2-Inosose in the cytosol. Scyllo-Inositol:Nad+ Oxidoreductase (EC 1.1.1.-, 1.1.1.370), encoded by psac:PSM36_1243 or cap:CLDAP_32890.
- 2-Inosose → DKDI + H2O in the cytosol. 2,4,6/3,5-Pentahydroxycyclohexanone hydro-lyase (EC 4.2.1.44), encoded by tez:BKM78_09430 or add:HUW48_22575.
- NADP + scyllo-Inositol ⇌ NADPH + H+ + 2-Inosose in the cytosol. scyllo-inositol:NADP+ oxidoreductase (EC 1.1.1.-, 1.1.1.371), encoded by ruk:A4V00_16140.
- Inositol 1-phosphate + H2O → Phosphate + L-Inositol in the cytosol. 1D-myo-Inositol 1-phosphate phosphohydrolase (EC 3.1.3.25), encoded by boa:Bovatus_02870.
- Inositol 4-phosphate + H2O → Phosphate + L-Inositol in the cytosol. 1D-myo-Inositol 4-phosphate phosphohydrolase (EC 3.1.3.25), encoded by boa:Bovatus_02870.

Subsystem: Inositol phosphate metabolism